One subsystem of Path2Models BMID000000142420, a genome-scale metabolic model of Synechococcus sp. PCC 7502: 18 reactions and 12 genes.
The model assigns no subsystems; reactions are grouped by the KEGG pathway of their KEGG reaction, so a group may be only a fragment of its pathway. Arrows are two-way because the pipeline did not curate directions.

- H(+) + pyruvate + D-glyceraldehyde 3-phosphate <-> CO(2) + 1-deoxy-D-xylulose 5-phosphate(2-) in the intracellular. 1-Deoxy-D-xylulose-5-phosphate pyruvate-lyase (carboxylating) (EC 2.2.1.7), encoded by Syn7502_02228. KEGG R05636.
- H(+) + NADPH + 1-deoxy-D-xylulose 5-phosphate(2-) <-> 2-C-methyl-D-erythritol 4-phosphate(2-) + NADP(+) in the intracellular. 1-Deoxy-D-xylulose-5-phosphate isomeroreductase (EC 1.1.1.267), encoded by Syn7502_02775. KEGG R05688.
- H(+) + diphosphate(3-) + 4-CDP-2-C-methyl-D-erythritol(2-) <-> H(+) + 2-C-methyl-D-erythritol 4-phosphate(2-) + CTP(3-) in the intracellular. CTP: 2-C-Methyl-D-erythritol 4-phosphate cytidylyltransferase (EC 2.7.7.60), encoded by Syn7502_02070. KEGG R05633.
- Dimethylallyl diphosphate + H2O + NADP(+) <-> H(+) + NADPH + 1-hydroxy-2-methyl-2-(E)-butenyl 4-diphosphate in the intracellular. dimethyallyl diphosphate:NADP+ oxidoreductase (EC 1.17.1.2), encoded by Syn7502_00391. KEGG R07219.
- H(+) + 2-C-methyl-D-erythritol 2,4-cyclic diphosphate(2-) + 2 reduced ferredoxin <-> 2 oxidized ferredoxin + H2O + 1-hydroxy-2-methyl-2-(E)-butenyl 4-diphosphate in the intracellular. (E)-4-hydroxy-3-methylbut-2-en-1-yl-diphosphate:oxidized ferredoxin oxidoreductase (hydrating) (EC 1.17.7.1), encoded by Syn7502_00180. KEGG R08689.
- Dimethylallyl diphosphate + H2O + NAD(+) <-> H(+) + NADH(2-) + 1-hydroxy-2-methyl-2-(E)-butenyl 4-diphosphate in the intracellular. R08210 (EC 1.17.1.2), encoded by Syn7502_00391. KEGG R08210.
- H2O + NADP(+) + Isopentenyl diphosphate <-> H(+) + NADPH + 1-hydroxy-2-methyl-2-(E)-butenyl 4-diphosphate in the intracellular. isopentenyl-diphosphate:NAD(P)+ oxidoreductase (EC 1.17.1.2), encoded by Syn7502_00391. KEGG R05884.
- H2O + NAD(+) + Isopentenyl diphosphate <-> H(+) + NADH(2-) + 1-hydroxy-2-methyl-2-(E)-butenyl 4-diphosphate in the intracellular. isopentenyl-diphosphate:NAD+ oxidoreductase (EC 1.17.1.2), encoded by Syn7502_00391. KEGG R08209.
- H(+) + Geranylgeranyl diphosphate + 3 NADPH <-> 3 NADP(+) + Phytyl diphosphate in the intracellular. geranylgeranyl reductase (EC 1.3.1.83), encoded by Syn7502_00552. KEGG R02063.
- H(+) + 4-CDP-2-C-methyl-D-erythritol 2-phosphate + ADP <-> 4-CDP-2-C-methyl-D-erythritol(2-) + ATP in the intracellular. ATP:4-(Cytidine 5'-diphospho)-2-C-methyl-D-erythritol 2-phosphotransferase (EC 2.7.1.148), encoded by Syn7502_02413. KEGG R05634.
- 4-CDP-2-C-methyl-D-erythritol 2-phosphate <-> 2-C-methyl-D-erythritol 2,4-cyclic diphosphate(2-) + CMP in the intracellular. 2-Phospho-4-(cytidine 5'-diphospho)-2-C-methyl-D-erythritol CMP-lyase (cyclizing) (EC 4.6.1.12), encoded by Syn7502_03011. KEGG R05637.
- Dimethylallyl diphosphate <-> Isopentenyl diphosphate in the intracellular. Isopentenyl-diphosphate delta3-delta2-isomerase (EC 5.3.3.2), encoded by Syn7502_02525. KEGG R01123.
- Dimethylallyl diphosphate + Isopentenyl diphosphate <-> Geranyl diphosphate + diphosphate(3-) in the intracellular. GPPSYN-RXN (EC 2.5.1.1, 2.5.1.10, 2.5.1.29), encoded by Syn7502_02659. KEGG R01658.
- Geranyl diphosphate + Isopentenyl diphosphate <-> diphosphate(3-) + Farnesyl diphosphate in the intracellular. Geranyl-diphosphate:isopentenyl-diphosphate geranyltrans-transferase (EC 2.5.1.1, 2.5.1.10, 2.5.1.29), encoded by Syn7502_02659. KEGG R02003.
- Farnesyl diphosphate + 8 Isopentenyl diphosphate <-> 8 diphosphate(3-) + Undecaprenyl diphosphate in the intracellular. (2E,6E)-farnesyl-diphosphate:isopentenyl-diphosphate cistransferase (adding 8 isopentenyl units) (EC 2.5.1.31), encoded by Syn7502_01916. KEGG R06447.
- Farnesyl diphosphate + Isopentenyl diphosphate <-> diphosphate(3-) + Geranylgeranyl diphosphate in the intracellular. trans,trans-Farnesyl-diphosphate:isopentenyl-diphosphate farnesyltranstransferase (EC 2.5.1.29), encoded by Syn7502_02659. KEGG R02061.
- H(+) + Geranylgeranyl diphosphate + 5 Isopentenyl diphosphate <-> 5 diphosphate(3-) + Solanesyl diphosphate in the intracellular. geranylgeranyl-diphosphate:isopentenyl-diphosphate transtransferase (adding 5 isopentenyl units) (EC 2.5.1.85), encoded by Syn7502_02664. KEGG R09251.
- H(+) + Geranyl diphosphate + 7 Isopentenyl diphosphate <-> 7 diphosphate(3-) + Solanesyl diphosphate in the intracellular. geranyl-diphosphate:isopentenyl-diphosphate transtransferase (adding 7 isopentenyl units) (EC 2.5.1.84), encoded by Syn7502_02664. KEGG R09250.

Subsystem: Terpenoid backbone biosynthesis